AGORA2 Helicobacter pylori Aklavik117: Vitamin A metabolism
Organism: Helicobacter pylori Aklavik117
4 reactions and 4 genes.
Reactions are grouped by the subsystem they have in other AGORA2 strains.

1. Retinol Dehydrogenase (All-Trans) (RDH1), EC 1.1.1.1, 1.1.1.105
   Nicotinamide adenine dinucleotide + All-trans-Retinol <=> proton + Nicotinamide adenine dinucleotide - reduced + All-trans-Retinal  (cytoplasm)
   Genes: HPAKL117_RS05180

2. Retinol Isomerase (11-Cis) (RETI1), EC 5.2.1.7
   All-trans-Retinol <=> 11-cis-retinol  (cytoplasm)
   Genes: WP_015085422.1

3. Long-Chain-Alcohol O-Fatty-Acyltransferase (HMR_6671), EC 2.3.1.75, 2.3.1.76, 2.3.1.135
   Palmitoyl-CoA (n-C16:0CoA) + 11-cis-retinol <=> 11-Cis-Retinyl-Palmitate + Coenzyme A  (cytoplasm)
   Genes: HPAKL117_RS04295 or WP_015085955.1

4. Acyl-CoA:retinol O-acyltransferase (RTNLAT)
   Acyl coenzyme A + All-trans-Retinol <=> Retinyl Ester + Coenzyme A + proton  (cytoplasm)
   Genes: WP_015085955.1 or HPAKL117_RS04295

Genes: HPAKL117_RS04295, WP_015085955.1, HPAKL117_RS05180, WP_015085422.1